Bacillus_subtilis_subsp__subtilis_str__168_SEED_model (cdanielmachado/carveme_paper): Atrazine degradation
Organism: Bacillus subtilis
4 reactions and 3 genes.
The model file names no subsystems; reactions are grouped by the subsystem or pathway that their identifiers have in BiGG, VMH, KEGG or MetaCyc, so a group may be only a fragment of its pathway.

reaction | equation | compartment | EC | gene rule | PMID
rxn04779_c0: rxn04779 | H2O + H+ + Cyromazine <-> NH3 + N-Cyclopropylammeline | cytosol_0 | 3.5.4.- | comEB | -
rxn04780_c0: rxn04780 | H2O + H+ + N-Cyclopropylammeline <-> NH3 + N-Cyclopropylammelide | cytosol_0 | 3.5.4.- | comEB | -
rxn04781_c0: rxn04781 | H2O + H+ + N-Cyclopropylammelide <-> Cyanuric acid + Cyclopropylamine | cytosol_0 | 3.5.4.- | comEB | -
rxn03849_c0: biuret amidohydrolase | H2O + Biuret <-> NH3 + Allophanate | cytosol_0 | 3.5.1.84 | defB or defA | -